blankName (saracardoso/Metabolic_Models): Pentose phosphate pathway
Organism: Homo sapiens
29 reactions and 29 genes.

1. MAR04351, EC 5.3.1.6
   ribose-5-phosphate <=> ribulose-5-phosphate  (endoplasmic reticulum)
   Genes: RPIA
   Evidence: PMID 14690456, 14988808, 15234337, 2843500
   KEGG R01056; MetaNetX MNXR104084, MNXR106809

2. MAR04354, EC 5.4.2.2, 5.4.2.7
   ribose-1-phosphate <=> ribose-5-phosphate  (cytosol)
   Genes: PGM1 or PGM2
   Evidence: PMID 14953458, 3023765, 5769188, 8050998
   KEGG R01057; MetaNetX MNXR103115, MNXR106810

3. MAR04052, EC 2.7.6.1
   ATP + ribose-5-phosphate => AMP + H+ + PRPP  (cytosol)
   Genes: PRPS2 or PRPS1 or PRPS1L1
   Evidence: PMID 11101685, 7572345
   KEGG R01049; MetaNetX MNXR103215, MNXR106802

4. MAR04350, EC 2.7.1.15
   ADP + H+ + ribose-5-phosphate <=> ATP + ribose  (cytosol)
   Genes: BABAM2 or RBKS
   Evidence: PMID 13295274, 17618002
   KEGG R01051; MetaNetX MNXR103431, MNXR106804

5. MAR04841, EC 1.2.1.5
   H+ + NADH + ribose <=> NAD+ + ribitol  (cytosol)
   Genes: ALDH3B1 or ALDH3A1 or ALDH3B2 or ALDH1A3
   Evidence: PMID 15234337
   MetaNetX MNXR105388

6. MAR04352, EC 5.3.1.6
   ribose-5-phosphate <=> ribulose-5-phosphate  (cytosol)
   Genes: RPIA
   Evidence: PMID 14690456, 14988808, 15234337, 2843500
   KEGG R01056; MetaNetX MNXR104084, MNXR106809

7. Ribulose 5-Phosphate 3-Epimerase, EC 5.1.3.1
   2 ribulose-5-phosphate <=> 2 D-xylulose-5-phosphate  (cytosol)
   Genes: RPE
   Evidence: PMID 4382012, 13575411

8. MAR04404, EC 2.2.1.1
   D-xylulose-5-phosphate + erythrose-4-phosphate <=> fructose-6-phosphate + GAP  (cytosol)
   Genes: TKTL1 or TKTL2 or TKT
   Evidence: PMID 234468, 2495942, 2843500, 3089282, 5141430, 7115375, 7154948, 9924800
   KEGG R01067; MetaNetX MNXR104869, MNXR106812

9. MAR04565, EC 2.2.1.2
   GAP + sedoheptulose-7-phosphate <=> erythrose-4-phosphate + fructose-6-phosphate  (cytosol)
   Genes: TALDO1
   Evidence: PMID 8549825
   KEGG R08575; MetaNetX MNXR104715

10. MAR04501, EC 2.2.1.1
   D-xylulose-5-phosphate + ribose-5-phosphate <=> GAP + sedoheptulose-7-phosphate  (cytosol)
   Genes: TKTL1 or TKTL2 or TKT
   Evidence: PMID 13385248, 2495942
   KEGG R01641; MetaNetX MNXR104868, MNXR107105

11. MAR04477, EC 5.1.3.1
   D-xylulose-5-phosphate => ribulose-5-phosphate  (cytosol)
   Genes: RPE or RPEL1
   Evidence: PMID 15234337, 234468, 2843500
   KEGG R01529; MetaNetX MNXR104083 Closed in the default model.

12. MAR04567, EC 2.7.1.11
   ADP + H+ + sedoheptulose-1,7-bisphosphate => ATP + sedoheptulose-7-phosphate  (cytosol)
   Genes: PFKP or PFKL or PFKM
   Evidence: PMID 4084320, 4272358
   KEGG R01843; MetaNetX MNXR102510, MNXR105338 Closed in the default model.

13. MAR04568, EC 2.7.1.11
   H+ + sedoheptulose-1,7-bisphosphate + UDP => sedoheptulose-7-phosphate + UTP  (cytosol)
   Genes: PFKP or PFKL or PFKM
   Evidence: PMID 11945275
   MetaNetX MNXR105339 Closed in the default model.

14. MAR04710, EC 5.4.2.7
   2-deoxy-D-ribose-1-phosphate => 2-deoxy-D-ribose-5-phosphate  (cytosol)
   Genes: PGM2 or ST20
   Evidence: PMID 3023765
   KEGG R02749; MetaNetX MNXR103116 Closed in the default model.

15. MAR04398, EC 4.1.2.4
   2-deoxy-D-ribose-5-phosphate => acetaldehyde + GAP  (cytosol)
   Genes: DERA
   Evidence: PMID 4989681, 9226884
   KEGG R01066; MetaNetX MNXR97787 Closed in the default model.

16. MAR08074, EC 2.7.1.15
   ATP + deoxyribose => 2-deoxy-D-ribose-5-phosphate + ADP + H+  (cytosol)
   Genes: BABAM2 or RBKS
   KEGG R02750; MetaNetX MNXR97787 Closed in the default model.

17. L-Arabinitol 4-Dehydrogenase, EC 3.1.1.4
   NAD+ + D-Arabitol <=> H+ + L-xylulose + NADH  (cytosol)
   Evidence: PMID 16435225

18. Hydrolysis of Glycylphenylalanine
   H2O + Glycyl-Phenylalanine => glycine + phenylalanine  (cytosol)
   MetaNetX MNXR100357 Closed in the default model.

19. MAR04304, EC 1.1.1.49
   glucose-6-phosphate + NADP+ => glucono-1,5-lactone-6-phosphate + H+ + NADPH  (endoplasmic reticulum)
   Genes: G6PD
   Evidence: PMID 15774558, 16756494, 2753047, 4169027
   KEGG R00835; MetaNetX MNXR99907

20. MAR04623, EC 3.1.1.31
   glucono-1,5-lactone-6-phosphate + H2O => 6-phospho-D-gluconate + H+  (endoplasmic reticulum)
   Genes: H6PD or PGLS
   Evidence: PMID 3858849, 3932573, 6852020, 971315
   KEGG R02035; MetaNetX MNXR102539

21. MAR04473, EC 1.1.1.44
   6-phospho-D-gluconate + NADP+ => CO2 + NADPH + ribulose-5-phosphate  (endoplasmic reticulum)
   Genes: PGD
   Evidence: PMID 12398160, 1504088, 15558954, 16756494, 2753047, 3943305, 6212636, 7194116, 7225115, 7623792
   Rhea 10117, 10116; KEGG R01528; MetaNetX MNXR100389

22. MAR08653, EC 3.1.1.31
   glucono-1,5-lactone-6-phosphate + H+ + NADH <=> glucose-6-phosphate + NAD+  (endoplasmic reticulum)
   Genes: H6PD or PGLS
   KEGG R10520; MetaNetX MNXR99907

23. MAR04306, EC 1.1.1.49
   glucono-1,5-lactone-6-phosphate + H+ + NADPH <=> glucose-6-phosphate + NADP+  (cytosol)
   Genes: G6PD
   Evidence: PMID 15774558, 16756494, 2753047, 4169027
   KEGG R00835; MetaNetX MNXR99907

24. Glucose 6-Phosphate Dehydrogenase
   3 glucose-6-phosphate + 3 NADP+ => 3 glucono-1,5-lactone-6-phosphate + 3 H+ + 3 NADPH  (cytosol)
   Genes: G6PD
   Evidence: PMID 4382012, 13575411

25. MAR04625, EC 3.1.1.31
   glucono-1,5-lactone-6-phosphate + H2O => 6-phospho-D-gluconate + H+  (cytosol)
   Genes: H6PD or PGLS
   Evidence: PMID 3858849, 3932573, 6852020, 971315
   KEGG R02035; MetaNetX MNXR102539 Closed in the default model.

26. MAR04474, EC 1.1.1.44
   6-phospho-D-gluconate + NADP+ => CO2 + NADPH + ribulose-5-phosphate  (cytosol)
   Genes: PGD
   Evidence: PMID 12398160, 1504088, 15558954, 16756494, 2753047, 3943305, 6212636, 7194116, 7225115, 7623792
   Rhea 10117, 10116; KEGG R01528; MetaNetX MNXR100389

27. MAR04476, EC 2.3.1.57
   6-phospho-D-gluconate + ADP + H+ <=> ATP + D-gluconic acid  (cytosol)
   Genes: SAT1 or SAT2
   Evidence: PMID 10978316
   KEGG R01737; MetaNetX MNXR100390

28. Phosphogluconate Dehydrogenase, EC 1.1.1.44
   3 6-phospho-D-gluconate + 3 NADP+ => 3 CO2 + 3 NADPH + 3 ribulose-5-phosphate  (cytosol)
   Genes: PGD
   Evidence: PMID 4382012, 13575411

29. 6-Phosphogluconolactonase, EC 3.1.1.31
   3 glucono-1,5-lactone-6-phosphate + 3 H2O => 3 6-phospho-D-gluconate + 3 H+  (cytosol)
   Genes: PGLS
   Evidence: PMID 4382012, 13575411

Genes: PRPS2, PRPS1, PRPS1L1, G6PD, BABAM2, RBKS, RPIA, PGM1, PGM2, DERA, TKTL1, TKTL2, TKT, PGD, SAT1, SAT2, RPE, RPEL1, TALDO1, PFKP, PFKL, PFKM, H6PD, PGLS, ST20, ALDH3B1, ALDH3A1, ALDH3B2, ALDH1A3